m-cresol degradation in an organism or community that the file does not name
Subsystem of filtered-Reactions.tbl (DriesClose/Validation-PaRMMoSaHN), a genome-scale metabolic model of an organism or community that the file does not name. It holds 8 reactions and 2 genes.

- H2O + NADP + p-Hydroxybenzaldehyde <-> 2 H+ + NADPH + 4-Hydroxybenzoate in the cytosol. 4-Hydroxybenzaldehyde:NADP+ oxidoreductase (EC 1.2.1.7), encoded by KMAKEL_18435 or KMAKEL_18440.
- H2O + NADP + Benzaldehyde <-> 2 H+ + NADPH + Benzoate in the cytosol. benzaldehyde:NADP+ oxidoreductase (EC 1.2.1.7), encoded by KMAKEL_18435 or KMAKEL_18440.
- H2O + NADP + p-Tolualdehyde <-> 2 H+ + NADPH + Toluate in the cytosol. p-Methylbenzaldehyde:NADP+ oxidoreductase (EC 1.2.1.7), encoded by KMAKEL_18435 or KMAKEL_18440.
- H2O + NAD + p-Tolualdehyde <-> 2 H+ + NADH + Toluate in the cytosol. Benzaldehyde dehydrogenase (EC 1.2.1.7), encoded by KMAKEL_18435 or KMAKEL_18440.
- H2O + NADP + o-Tolualdehyde <-> 2 H+ + NADPH + o-Toluate in the cytosol. rxn03934 (EC 1.2.1.7), encoded by KMAKEL_18435 or KMAKEL_18440.
- H2O + NADP + m-Tolualdehyde <-> 2 H+ + NADPH + m-toluate in the cytosol. rxn03935 (EC 1.2.1.7), encoded by KMAKEL_18435 or KMAKEL_18440.
- H2O + NAD + m-Tolualdehyde <-> 2 H+ + NADH + m-toluate in the cytosol. Benzaldehyde dehydrogenase (EC 1.2.1.7), encoded by KMAKEL_18435 or KMAKEL_18440.
- H2O + NADP + 3-Hydroxybenzaldehyde <-> 2 H+ + NADPH + 3-Hydroxybenzoate in the cytosol. 3-hydroxybenzaldehyde:NADP+ oxidoreductase (EC 1.2.1.7), encoded by KMAKEL_18435 or KMAKEL_18440.